# Glyoxylate and dicarboxylate metabolism - Luteolibacter sp. Populi
KEGG pathway lup00630
Organism: Luteolibacter sp. Populi (Prokaryotes > Bacteria > Verrucomicrobiota > Luteolibacter)
Derived from the reference map by orthology, which does not show that the pathway is active here.
Only part of this genome's gene assignments is listed here.
Class: Metabolism > Carbohydrate metabolism

Photorespiration (module M00532, partly present)
1) D-Ribulose 1,5-bisphosphate => 2-Phosphoglycolate + 3-Phospho-D-glycerate. Reaction R03140.
2) 2-Phosphoglycolate => Glycolate. Reaction R01334.
3) Glycolate + Oxygen <=> Glyoxylate + Hydrogen peroxide (R00475, EC 1.1.3.15). Catalysed by glycolate dehydrogenase FAD-linked subunit: ABWK72_15365.
4) Hydrogen peroxide => Oxygen. 2 Hydrogen peroxide <=> Oxygen + 2 H2O (R00009, EC 1.11.1.6). Catalysed by catalase: ABWK72_15765.
5) From the product of step 3: Glyoxylate + L-Glutamate => 2-Oxoglutarate + Glycine. Glycine + 2-Oxoglutarate <=> Glyoxylate + L-Glutamate (R00372, EC 2.6.1.44). Catalysed by alanine-glyoxylate transaminase / serine-glyoxylate transaminase / serine-pyruvate transaminase: ABWK72_08260.
* Alternative to step 5: Glyoxylate => Glycine. L-Alanine + Glyoxylate <=> Pyruvate + Glycine (R00369, EC 2.6.1.44). Catalysed by alanine-glyoxylate transaminase / serine-glyoxylate transaminase / serine-pyruvate transaminase: ABWK72_08260.
6) Glycine => L-Serine. 5,10-Methylenetetrahydrofolate + Glycine + H2O <=> Tetrahydrofolate + L-Serine (R00945, EC 2.1.2.1). Catalysed by glycine hydroxymethyltransferase: rpiB (ABWK72_10945).
7) L-Serine + Glyoxylate <=> Hydroxypyruvate + Glycine (R00588, EC 2.6.1.45). Catalysed by alanine-glyoxylate transaminase / serine-glyoxylate transaminase / serine-pyruvate transaminase: ABWK72_08260.
8) Hydroxypyruvate => D-Glycerate. Reaction R01388 or R01392.
9) D-Glycerate => 3-Phospho-D-glycerate. Reaction R01514.
10) From the product of step 7: Glycine => Ammonia. Glycine + Tetrahydrofolate + NAD+ <=> 5,10-Methylenetetrahydrofolate + Ammonia + CO2 + NADH + H+ (R01221, EC 1.4.1.27). Catalysed by glycine cleavage system P protein (glycine dehydrogenase): gcvP (ABWK72_08440); dihydrolipoyl dehydrogenase: lpdA (ABWK72_15955); glycine cleavage system T protein (aminomethyltransferase): gcvT (ABWK72_24410); glycine cleavage system H protein: gcvH (ABWK72_24415).

Further reactions
* (S)-Malate <=> Oxaloacetate. (S)-Malate + NAD+ <=> Oxaloacetate + NADH + H+ (R00342, EC 1.1.1.37). Catalysed by malate dehydrogenase: ABWK72_24965.
* Glycolate => Glyoxylate. Glycolate + Acceptor <=> Glyoxylate + Reduced acceptor (R00476, EC 1.1.99.14). Catalysed by glycolate dehydrogenase FAD-linked subunit: ABWK72_15365.
* L-Glutamine + 2-Oxoglutarate => L-Glutamate. 2 L-Glutamate + 2 Oxidized ferredoxin <=> L-Glutamine + 2-Oxoglutarate + 2 Reduced ferredoxin + 2 H+ (R00021, EC 1.4.7.1). Catalysed by glutamate synthase (ferredoxin): gltB (ABWK72_02190).
* Acetate => Acetyl-CoA. ATP + Acetate + CoA <=> AMP + Diphosphate + Acetyl-CoA (R00235, EC 6.2.1.1). Catalysed by acetyl-CoA synthetase: acs (ABWK72_04310).
* 4-Hydroxy-2-oxoglutarate <=> Pyruvate + Glyoxylate (R00470, EC 4.1.3.42). Catalysed by 2-dehydro-3-deoxyphosphogluconate aldolase / (4S)-4-hydroxy-2-oxoglutarate aldolase: eda (ABWK72_01520).
* N-Formylderivatives => Formate. 10-Formyltetrahydrofolate + H2O <=> Formate + Tetrahydrofolate (R00944, EC 3.5.1.10). Catalysed by formyltetrahydrofolate deformylase: purU (ABWK72_10605).

Modules complete in this genome
* Glycine cleavage system (M00621)
